Cardiolipin Biosynthesis CL(11:0/i-16:0/i-16:0/23:0) (SMP0262701)

Organism: Mus musculus
Category: Metabolite Pathway / Metabolic

Summary
Cardiolipin (CL) is an important component of the inner mitochondrial membrane where it constitutes about 20% of the total lipid composition. It is essential for the optimal function of numerous enzymes that are involved in mitochondrial energy metabolism (Wikipedia). Cardiolipin biosynthesis occurs mainly in the mitochondria, but there also exists an alternative synthesis route for CDP-diacylglycerol that takes place in the endoplasmic reticulum. This second route may supplement this pathway. All membrane-localized enzymes are coloured dark green in the image. First, dihydroxyacetone phosphate (or glycerone phosphate) from glycolysis is used by the cytosolic enzyme glycerol-3-phosphate dehydrogenase [NAD(+)] to synthesize sn-glycerol 3-phosphate. Second, the mitochondrial outer membrane enzyme glycerol-3-phosphate acyltransferase esterifies an acyl-group to the sn-1 position of sn-glycerol 3-phosphate to form 1-acyl-sn-glycerol 3-phosphate (lysophosphatidic acid or LPA). Third, the enzyme 1-acyl-sn-glycerol-3-phosphate acyltransferase converts LPA into phosphatidic acid (PA or 1,2-diacyl-sn-glycerol 3-phosphate) by esterifying an acyl-group to the sn-2 position of the glycerol backbone. PA is then transferred to the inner mitochondrial membrane to continue cardiolipin synthesis. Fourth, magnesium-dependent phosphatidate cytidylyltransferase catalyzes the conversion of PA into CDP-diacylglycerol. Fifth, CDP-diacylglycerol--glycerol-3-phosphate 3-phosphatidyltransferase synthesizes phosphatidylglycerophosphate (PGP). Sixth, phosphatidylglycerophosphatase and protein-tyrosine phosphatase dephosphorylates PGP to form phosphatidylglycerol (PG). Last, cardiolipin synthase catalyzes the synthesis of cardiolipin by transferring a phosphatidyl group from a second CDP-diacylglycerol to PG. It requires a divalent metal cation cofactor.

References
PMID 3027100, PMID 3755721, PMID 3015943, PMID 1721057, PMID 16682971, PMID 16141072